# Cardiolipin Biosynthesis CL(14:0/16:1(9Z)/22:0/22:0) (SMP0096689, PW097712)

Organism: Drosophila melanogaster
Category: Metabolic

## Summary
Cardiolipin (CL) is an important component of the inner mitochondrial membrane where it constitutes about 20% of the total lipid composition. It is essential for the optimal function of numerous enzymes that are involved in mitochondrial energy metabolism (Wikipedia). Cardiolipin biosynthesis occurs mainly in the mitochondria, but there also exists an alternative synthesis route for CDP-diacylglycerol that takes place in the endoplasmic reticulum. This second route may supplement this pathway. All membrane-localized enzymes are coloured dark green in the image. First, dihydroxyacetone phosphate (or glycerone phosphate) from glycolysis is used by the cytosolic enzyme glycerol-3-phosphate dehydrogenase [NAD(+)] to synthesize sn-glycerol 3-phosphate. Second, the mitochondrial outer membrane enzyme glycerol-3-phosphate acyltransferase esterifies an acyl-group to the sn-1 position of sn-glycerol 3-phosphate to form 1-acyl-sn-glycerol 3-phosphate (lysophosphatidic acid or LPA). Third, the enzyme 1-acyl-sn-glycerol-3-phosphate acyltransferase converts LPA into phosphatidic acid (PA or 1,2-diacyl-sn-glycerol 3-phosphate) by esterifying an acyl-group to the sn-2 position of the glycerol backbone. PA is then transferred to the inner mitochondrial membrane to continue cardiolipin synthesis. Fourth, magnesium-dependent phosphatidate cytidylyltransferase catalyzes the conversion of PA into CDP-diacylglycerol. Fifth, CDP-diacylglycerol--glycerol-3-phosphate 3-phosphatidyltransferase synthesizes phosphatidylglycerophosphate (PGP). Sixth, phosphatidylglycerophosphatase and protein-tyrosine phosphatase dephosphorylates PGP to form phosphatidylglycerol (PG). Last, cardiolipin synthase catalyzes the synthesis of cardiolipin by transferring a phosphatidyl group from a second CDP-diacylglycerol to PG. It requires a divalent metal cation cofactor.

## Steps
1. NADH + Dihydroxyacetone phosphate + Hydrogen Ion => NAD + Glycerol 3-phosphate; enzyme: Glycerol-3-phosphate dehydrogenase [NAD(+)], cytoplasmic (Gpdh)
2. Tetradecanoyl-CoA + Glycerol 3-phosphate => Coenzyme A + LPA(14:0/0:0); enzyme: BcDNA.GH07066 (mino)
3. LPA(14:0/0:0) + Palmitoleyl-CoA => Coenzyme A + PA(14:0/16:1(9Z)); enzyme: 1-acyl-sn-glycerol-3-phosphate acyltransferase (Agpat1)
4. Transport: PA(14:0/16:1(9Z)) [Mitochondrial Outer Membrane] => PA(14:0/16:1(9Z)) [Mitochondrial Inner Membrane]
5. Cytidine triphosphate + PA(14:0/16:1(9Z)) => CDP-DG(14:0/16:1(9Z)) + Pyrophosphate; enzyme: Phosphatidate cytidylyltransferase (CdsA-RA); EC 2.7.7.41
6. CDP-DG(14:0/16:1(9Z)) + Glycerol 3-phosphate => Cytidine monophosphate + PGP(14:0/16:1(9Z)); enzyme: CDP-diacylglycerol--glycerol-3-phosphate 3-phosphatidyltransferase (PL D); EC 2.7.8.5
7. Water + PGP(14:0/16:1(9Z)) => PG(14:0/16:1(9Z)) + Phosphate; enzyme: Phosphatidylglycerophosphatase and protein-tyrosine phosphatase 1 (PTPMT1)
8. PG(14:0/16:1(9Z)) + CDP-DG(22:0/22:0) => Cytidine monophosphate + CL(14:0/16:1(9Z)/22:0/22:0); enzyme: Probable cardiolipin synthase (CMP-forming) (CLS)

## Linked pathways
Glycolysis via Dihydroxyacetone phosphate

## Proteins
Phosphatidate cytidylyltransferase (CdsA-RA, B6IDT4); BcDNA.GH07066 (mino, Q9Y137); 1-acyl-sn-glycerol-3-phosphate acyltransferase (Agpat1, Q9VYJ4); Glycerol-3-phosphate dehydrogenase [NAD(+)], cytoplasmic (Gpdh, Q9VML0); CDP-diacylglycerol--glycerol-3-phosphate 3-phosphatidyltransferase (PL D, Q9VE36); Phosphatidylglycerophosphatase and protein-tyrosine phosphatase 1 (PTPMT1, Q9VCI6); Probable cardiolipin synthase (CMP-forming) (CLS, Q9VBN4)

## Metabolites
CDP-DG(14:0/16:1(9Z)); CDP-DG(22:0/22:0); CL(14:0/16:1(9Z)/22:0/22:0); Coenzyme A; Cytidine monophosphate; Cytidine triphosphate; Dihydroxyacetone phosphate; Glycerol 3-phosphate; Hydrogen Ion; LPA(14:0/0:0); NAD; NADH; PA(14:0/16:1(9Z)); PG(14:0/16:1(9Z)); PGP(14:0/16:1(9Z)); Palmitoleyl-CoA; Phosphate; Pyrophosphate; Tetradecanoyl-CoA; Water